OptFlux repository model iMLTC806cdf: ATP-driven transport
Organism: Clostridioides difficile 630
39 reactions.

- H2O [cytosol] + ATP [cytosol] + phosphonate [extracellular] → phosphate [cytosol] + ADP [cytosol] + phosphonate [cytosol]. phosphonate ABC transporter ATP-binding protein, no gene assigned.
- H2O [cytosol] + ATP [cytosol] + L-glutamate [extracellular] → L-glutamate [cytosol] + phosphate [cytosol] + ADP [cytosol]. amino-acid ABC transport (L-glutamate), no gene assigned.
- H2O [cytosol] + ATP [cytosol] + L-asparagine [extracellular] → phosphate [cytosol] + ADP [cytosol] + L-asparagine [cytosol]. L-asparagine transporter, no gene assigned.
- H2O [cytosol] + ATP [cytosol] + glycine betaine [extracellular] → phosphate [cytosol] + ADP [cytosol] + glycine betaine [cytosol]. glycine betaine ABC transporter, no gene assigned.
- H2O [cytosol] + ATP [cytosol] + L-aspartate [extracellular] → phosphate [cytosol] + ADP [cytosol] + L-aspartate [cytosol]. L-aspartate transporter, no gene assigned.
- H2O [cytosol] + ATP [cytosol] + putrescine [extracellular] → phosphate [cytosol] + ADP [cytosol] + putrescine [cytosol]. putrescine ABC transport, no gene assigned.
- H2O [cytosol] + ATP [cytosol] + D-methionine [extracellular] → phosphate [cytosol] + ADP [cytosol] + D-methionine [cytosol]. D-methionine ABC transporter, no gene assigned.
- H2O [cytosol] + ATP [cytosol] + choline [extracellular] → phosphate [cytosol] + ADP [cytosol] + choline [cytosol]. choline ABC transporter, no gene assigned.
- H2O [cytosol] + ATP [cytosol] + Na+ [extracellular] → phosphate [cytosol] + ADP [cytosol] + Na+ [cytosol]. sodium extrusion ABC transporter, no gene assigned.
- H2O [cytosol] + ATP [cytosol] + L-glutamine [extracellular] → phosphate [cytosol] + ADP [cytosol] + L-glutamine [cytosol]. amino-acid ABC transport (L-glutamine), no gene assigned.
- H2O [cytosol] + ATP [cytosol] + phosphate [extracellular] → 2 phosphate [cytosol] + ADP [cytosol]. phosphate active transporter (EC 3.6.3.27), no gene assigned.
- H2O [cytosol] + ATP [cytosol] + L-arginine [extracellular] → phosphate [cytosol] + ADP [cytosol] + L-arginine [cytosol]. L-arginine transporter, no gene assigned.
- H2O [cytosol] + ATP [cytosol] + L-histidine [extracellular] → phosphate [cytosol] + ADP [cytosol] + L-histidine [cytosol]. amino-acid ABC transport (L-histidine), no gene assigned.
- H2O [cytosol] + ATP [cytosol] + L-tyrosine [extracellular] → phosphate [cytosol] + ADP [cytosol] + L-tyrosine [cytosol]. amino-acid ABC transport (L-tyrosine), no gene assigned.
- H2O [cytosol] + ATP [cytosol] + Zn2+ [cytosol] → phosphate [cytosol] + ADP [cytosol] + Zn2+ [extracellular]. zinc exporter ABC transport (EC 3.6.3.5), no gene assigned.
- H2O [cytosol] + ATP [cytosol] + sn-glycerol-3-phosphate [extracellular] → phosphate [cytosol] + ADP [cytosol] + sn-glycerol-3-phosphate [cytosol]. glycerol-3-phosphate-transporting ATPase (EC 3.6.3.20), no gene assigned.
- H2O [cytosol] + ATP [cytosol] + Fe2+ [extracellular] → phosphate [cytosol] + ADP [cytosol] + Fe2+ [cytosol]. Iron atp driven transport (EC 3.6.3.34), no gene assigned.
- H2O [cytosol] + ATP [cytosol] + nitrate [extracellular] → phosphate [cytosol] + ADP [cytosol] + nitrate [cytosol]. Nitrate ATP transporter, no gene assigned.
- H2O [cytosol] + ATP [cytosol] + L-cysteine [extracellular] → phosphate [cytosol] + ADP [cytosol] + L-cysteine [cytosol]. amino-acid ABC transport (L-cysteine), no gene assigned.
- H2O [cytosol] + ATP [cytosol] + cob(I)alamin [extracellular] → phosphate [cytosol] + ADP [cytosol] + cob(I)alamin [cytosol]. Vitamin B12 transport (EC 3.6.3.33), no gene assigned.
- H2O [cytosol] + ATP [cytosol] + L-methionine [extracellular] → phosphate [cytosol] + ADP [cytosol] + L-methionine [cytosol]. amino-acid ABC transport (L-methionine), no gene assigned.
- H2O [cytosol] + ATP [cytosol] + L-tryptophan [extracellular] → phosphate [cytosol] + ADP [cytosol] + L-tryptophan [cytosol]. amino-acid ABC transport (L-tryptophan), no gene assigned.
- H2O [cytosol] + ATP [cytosol] + spermidine [extracellular] → phosphate [cytosol] + ADP [cytosol] + spermidine [cytosol]. spermine ABC transport, no gene assigned.
- H2O [cytosol] + ATP [cytosol] + L-lysine [extracellular] → phosphate [cytosol] + ADP [cytosol] + L-lysine [cytosol]. amino-acid ABC transport (L-lysine), no gene assigned.
- H2O [cytosol] + ATP [cytosol] + L-leucine [extracellular] → phosphate [cytosol] + ADP [cytosol] + L-leucine [cytosol]. amino-acid ABC transport (L-leucine), no gene assigned.
- H2O [cytosol] + ATP [cytosol] + L-alanine [extracellular] → phosphate [cytosol] + ADP [cytosol] + L-alanine [cytosol]. L-alanine transporter, no gene assigned.
- H2O [cytosol] + ATP [cytosol] + L-phenylalanine [extracellular] → phosphate [cytosol] + ADP [cytosol] + L-phenylalanine [cytosol]. amino-acid ABC transport (L-phenylalanine), no gene assigned.
- H2O [cytosol] + ATP [cytosol] + Co2+ [extracellular] → phosphate [cytosol] + ADP [cytosol] + Co2+ [cytosol]. The ATP-binding Cassette (ABC) Superfamily (EC 3.6.3.-), no gene assigned.
- H2O [cytosol] + ATP [cytosol] + Ca2+ [extracellular] → phosphate [cytosol] + ADP [cytosol] + Ca2+ [cytosol]. Calcium ATP dependent transport (EC 3.6.3.8), no gene assigned.
- H2O [cytosol] + ATP [cytosol] + L-valine [extracellular] → phosphate [cytosol] + ADP [cytosol] + L-valine [cytosol]. amino-acid ABC transport (L-valine), no gene assigned.
- H2O [cytosol] + ATP [cytosol] + L-proline [extracellular] → phosphate [cytosol] + ADP [cytosol] + L-proline [cytosol]. amino-acid ABC transport (L-proline), no gene assigned.
- H2O [cytosol] + ATP [cytosol] + Mg2+ [extracellular] → phosphate [cytosol] + ADP [cytosol] + Mg2+ [cytosol]. P-type magnesium transporter (EC 3.6.3.2), no gene assigned.
- H2O [cytosol] + ATP [cytosol] + L-threonine [extracellular] → phosphate [cytosol] + ADP [cytosol] + L-threonine [cytosol]. amino-acid ABC transport (L-threonine), no gene assigned.
- H2O [cytosol] + ATP [cytosol] + K+ [extracellular] → phosphate [cytosol] + ADP [cytosol] + K+ [cytosol]. potassium transport (EC 3.6.3.12), no gene assigned.
- H2O [cytosol] + ATP [cytosol] + glycine [extracellular] → phosphate [cytosol] + ADP [cytosol] + glycine [cytosol]. amino-acid ABC transport (glycine), no gene assigned.
- H2O [cytosol] + ATP [cytosol] + Mg2+ [extracellular] → phosphate [cytosol] + ADP [cytosol] + Mg2+ [cytosol]. magnesium ABC transporter, no gene assigned.
- H2O [cytosol] + ATP [cytosol] + L-serine [extracellular] → phosphate [cytosol] + ADP [cytosol] + L-serine [cytosol]. amino-acid ABC transport (L-serine), no gene assigned.
- H2O [cytosol] + ATP [cytosol] + L-isoleucine [extracellular] → phosphate [cytosol] + ADP [cytosol] + L-isoleucine [cytosol]. amino-acid ABC transport (L-isoleucine), no gene assigned.
- H2O [cytosol] + ATP [cytosol] + D-ribose [extracellular] → phosphate [cytosol] + ADP [cytosol] + D-ribose [cytosol]. ribose ABC transporter, no gene assigned.